# beta-Alanine metabolism - Azospirillum sp. TSH58
KEGG pathway azt00410
Organism: Azospirillum sp. TSH58 (Prokaryotes > Bacteria > Alphaproteobacteria > Azospirillum)
Projected from a reference pathway through KEGG orthologs, so not all of it need apply to this organism.
Only part of this genome's gene assignments is listed here.
Class: Metabolism > Metabolism of other amino acids

Reactions
  Propanoyl-CoA <=> Propenoyl-CoA. Electron-transferring flavoprotein + Propanoyl-CoA <=> Reduced electron-transferring flavoprotein + Propenoyl-CoA (R04432, EC 1.3.8.1). Catalysed by butyryl-CoA dehydrogenase: TSH58p_00460.
  Propenoyl-CoA <=> 3-Hydroxypropionyl-CoA. 3-Hydroxypropionyl-CoA <=> Propenoyl-CoA + H2O (R03045, EC 4.2.1.17). Catalysed by enoyl-CoA hydratase: TSH58p_11535.
  3-Oxopropanoate => Acetyl-CoA. 3-Oxopropanoate + CoA + NAD+ <=> Acetyl-CoA + CO2 + NADH + H+ (R00705, EC 1.2.1.18, 1.2.1.27). Catalysed by malonate-semialdehyde dehydrogenase (acetylating) / methylmalonate-semialdehyde dehydrogenase: mmsA (TSH58p_00240).
  3-Oxopropanoate => Acetyl-CoA. 3-Oxopropanoate + CoA + NADP+ <=> Acetyl-CoA + CO2 + NADPH + H+ (R00706, EC 1.2.1.18). Catalysed by malonate-semialdehyde dehydrogenase (acetylating) / methylmalonate-semialdehyde dehydrogenase: mmsA.
  3-Oxopropanoate <=> beta-Alanine. L-Alanine + 3-Oxopropanoate <=> Pyruvate + beta-Alanine (R00907, EC 2.6.1.18). Catalysed by beta-alanine--pyruvate transaminase: TSH58p_00235.
  beta-Alanine <=> 3-Oxopropanoate. beta-Alanine + 2-Oxoglutarate <=> 3-Oxopropanoate + L-Glutamate (R00908, EC 2.6.1.19). Catalysed by 4-aminobutyrate aminotransferase / (S)-3-amino-2-methylpropionate transaminase / 5-aminovalerate transaminase: gabT (TSH58p_24635).
  beta-Alanine => Pantothenate. ATP + (R)-Pantoate + beta-Alanine <=> AMP + Diphosphate + Pantothenate (R02473, EC 6.3.2.1). Catalysed by pantoate--beta-alanine ligase: TSH58p_16945.
  L-Aspartate => beta-Alanine. L-Aspartate <=> beta-Alanine + CO2 (R00489, EC 4.1.1.11). Catalysed by aspartate 1-decarboxylase: TSH58p_26465.
  Malonyl-CoA => Acetyl-CoA. Malonyl-CoA <=> Acetyl-CoA + CO2 (R00233, EC 4.1.1.9). Catalysed by malonyl-CoA decarboxylase: TSH58p_05960.
  5,6-Dihydrouracil <=> 3-Ureidopropionate. 5,6-Dihydrouracil + H2O <=> 3-Ureidopropionate (R02269, EC 3.5.2.2). Catalysed by dihydropyrimidinase: hydA (TSH58p_03005), hydA (TSH58p_31415).
  3-Ureidopropionate <=> beta-Alanine. 3-Ureidopropionate + H2O <=> beta-Alanine + CO2 + Ammonia (R00905, EC 3.5.1.6). Catalysed by beta-ureidopropionase / N-carbamoyl-L-amino-acid hydrolase: TSH58p_01530, TSH58p_02745.
  3-Aminopropanal => beta-Alanine. 3-Aminopropanal + NAD+ + H2O <=> beta-Alanine + NADH + H+ (R00904, EC 1.2.1.3). Catalysed by aldehyde dehydrogenase (NAD+): TSH58p_21130, TSH58p_31020.
  4-Aminobutyraldehyde => 4-Aminobutanoate. 4-Aminobutyraldehyde + NAD+ + H2O <=> 4-Aminobutanoate + NADH + H+ (R02549, EC 1.2.1.3). Catalysed by aldehyde dehydrogenase (NAD+): TSH58p_21130, TSH58p_31020.
